filtered-Reactions.tbl (DriesClose/Validation-PaRMMoSaHN): pyrimidine ribonucleosides salvage II
Organism: an organism or community that the file does not name
3 reactions and 1 gene.

1. Cytidine aminohydrolase (rxn01368_c0), EC 3.5.4.5, 3.5.4.14
   H2O + H+ + Cytidine -> NH3 + Uridine  (cytosol)
   Genes: MAHDIM_07835

2. Deoxycytidine aminohydrolase (rxn01800_c0), EC 3.5.4.5, 3.5.4.14
   H2O + H+ + Deoxycytidine -> NH3 + Deoxyuridine  (cytosol)
   Genes: MAHDIM_07835

3. 5'-deoxy-5-fluorocytidine aminohydrolase (rxn11749_c0), EC 3.5.4.5, 3.5.4.14
   H2O + H+ + 5'-Deoxy-5-fluorocytidine -> NH3 + Doxifluridine  (cytosol)
   Genes: MAHDIM_07835